O-Antigen nucleotide sugar biosynthesis - Halomonas sp. H5
KEGG pathway hphz00541
Organism: Halomonas sp. H5 (Prokaryotes > Bacteria > other Gammaproteobacteria > Halomonas)
Derived from the reference map by orthology, which does not show that the pathway is active here.
Only part of this genome's gene assignments is listed here.
Class: Metabolism > Glycan biosynthesis and metabolism

## Reactions
  ADP-D-glycero-beta-D-manno-heptose <=> ADP-L-glycero-beta-D-manno-heptose (R05176, EC 5.1.3.20). Catalysed by ADP-L-glycero-D-manno-heptose 6-epimerase: rfaD (ACQ1W9_00040).
  N-Acetyl-alpha-D-glucosamine 1-phosphate => UDP-N-acetyl-alpha-D-glucosamine. UTP + N-Acetyl-alpha-D-glucosamine 1-phosphate <=> Diphosphate + UDP-N-acetyl-alpha-D-glucosamine (R00416, EC 2.7.7.23). Catalysed by bifunctional UDP-N-acetylglucosamine pyrophosphorylase / glucosamine-1-phosphate N-acetyltransferase: glmU (ACQ1W9_19165).
